A KEGG organism pathway
Organism: Sinorhizobium meliloti AK83 (Prokaryotes > Bacteria > Alphaproteobacteria > Sinorhizobium)
Projected from a reference pathway through KEGG orthologs, so not all of it need apply to this organism.

## Reactions
* 3-Hydroxyanthranilate => Cinnavalininate. 2 3-Hydroxyanthranilate + 4 Oxygen <=> Cinnavalininate + 2 Superoxide + 2 Hydrogen peroxide + 2 H+ (R02670, EC 1.11.1.21, 1.11.1.6). Catalysed by catalase: Sinme_0473, Sinme_4163; catalase-peroxidase: Sinme_5518.
* Indolepyruvate => Indole-3-acetaldehyde. Indolepyruvate <=> Indole-3-acetaldehyde + CO2 (R01974, EC 4.1.1.74). Catalysed by indolepyruvate decarboxylase: Sinme_5681.
* Indole-3-acetaldehyde => Indole-3-acetate. Indole-3-acetaldehyde + NAD+ + H2O <=> Indole-3-acetate + NADH + H+ (R02678, EC 1.2.1.3). Catalysed by aldehyde dehydrogenase (NAD+): Sinme_2553, Sinme_4900, Sinme_5516, Sinme_6222.
* (Indol-3-yl)acetamide => Indole-3-acetate. (Indol-3-yl)acetamide + H2O <=> Indole-3-acetate + Ammonia (R03096, EC 3.5.1.4). Catalysed by amidase: Sinme_5525, Sinme_5947, Sinme_6750.
* 3-Indoleacetonitrile => (Indol-3-yl)acetamide. (Indol-3-yl)acetamide <=> 3-Indoleacetonitrile + H2O (R04020, EC 4.2.1.84). Catalysed by nitrile hydratase subunit alpha: Sinme_2084; nitrile hydratase subunit beta: Sinme_2083.
* 2-Oxoadipate => Glutaryl-CoA. 2-Oxoadipate + CoA + NAD+ <=> Glutaryl-CoA + CO2 + NADH + H+ (R01933, EC 1.2.1.-). Catalysed by dihydrolipoyl dehydrogenase: Sinme_1251, Sinme_2991, Sinme_3101; 2-oxoglutarate dehydrogenase E2 component (dihydrolipoamide succinyltransferase): Sinme_3105, Sinme_4151.
* Glutaryl-CoA => Crotonoyl-CoA. Glutaryl-CoA + Electron-transferring flavoprotein <=> Crotonoyl-CoA + Reduced electron-transferring flavoprotein + CO2 (R02488, EC 1.3.8.6). Catalysed by glutaryl-CoA dehydrogenase: Sinme_4857.
* Crotonoyl-CoA => (S)-3-Hydroxybutanoyl-CoA. (S)-3-Hydroxybutanoyl-CoA <=> Crotonoyl-CoA + H2O (R03026, EC 4.2.1.17). Catalysed by enoyl-CoA hydratase: Sinme_3697; 3-hydroxyacyl-CoA dehydrogenase / enoyl-CoA hydratase / 3-hydroxybutyryl-CoA epimerase: Sinme_0176.
* (S)-3-Hydroxybutanoyl-CoA => Acetoacetyl-CoA. (S)-3-Hydroxybutanoyl-CoA + NAD+ <=> Acetoacetyl-CoA + NADH + H+ (R01975, EC 1.1.1.35). Catalysed by 3-hydroxyacyl-CoA dehydrogenase / enoyl-CoA hydratase / 3-hydroxybutyryl-CoA epimerase: Sinme_0176.
* Acetoacetyl-CoA => Acetyl-CoA. 2 Acetyl-CoA <=> CoA + Acetoacetyl-CoA (R00238, EC 2.3.1.9). Catalysed by acetyl-CoA C-acetyltransferase: Sinme_0177, Sinme_0593, Sinme_1596, Sinme_3259, Sinme_5985.
* 5-Hydroxyindoleacetaldehyde => 5-Hydroxyindoleacetate. 5-Hydroxyindoleacetaldehyde + NAD+ + H2O <=> 5-Hydroxyindoleacetate + H+ + NADH (R04903, EC 1.2.1.3). Catalysed by aldehyde dehydrogenase (NAD+): Sinme_2553, Sinme_4900, Sinme_5516, Sinme_6222.

This pathway is Tryptophan metabolism - Sinorhizobium meliloti AK83.
KEGG pathway smk00380
Class: Metabolism > Amino acid metabolism
